Lactobacillus plantarum 2025 (Tjmoutinho/Lactobacillus): Exchange and demand reactions
Organism: Lactiplantibacillus plantarum 2025
101 reactions.

Boundary reactions, extracellular, both ways: H+; L-methionine R-oxide; Pb; Glycine; L-alanylglycine; ala-L-Thr-L; ala-L-glu-L; Salicin; Cd2+; GLUM; D-Fructose; Glycerol-3-phosphate; H2O; L-Glutamate; Na+; Cu2+; D-Mannitol; Cys-Gly; GLCN; NH3; Fe2+; Maltose; Glycerol; Gly-Met; Phosphate; L-Methionine; Choline sulfate; Zn2+; Choline; ala-L-asp-L; Sucrose; Dulcose; Gly-Phe; D-Serine; L-Serine; Xylose; Ferrichrome; D-Methionine; N-Acetyl-D-glucosamine; Butyro-betaine; Gly-Cys; Ursin; XAN; Gly-Gln; Allantoin; Riboflavin; Sorbitol; D-Alanine; Cytosine; Mg; L-Malate; D-Mannose; Thiamin; L-Lactate; L-Lysine; BET; Gly-Tyr; fe3; Mn2+; Co2+; ARSENOBETAINE; L-Methionine S-oxide; 2-Oxoglutarate; Hg2+; Ala-Leu; gly-asp-L; D-Glucose; Citrate; Succinate; TRHL; D-Ribose; HYXN; crotonobetaine; gly-pro-L; Gly-Leu; BIOT; O2; gly-glu-L; Ala-Gln; Uracil; L-Glutamine; met-L-ala-L; gly-asn-L; K+; Ala-His; CELB; CO2; Folate; Lanosterol; Heme; Nicotinamide ribonucleotide; Menaquinone 7; ocdca; PAN; Sulfate; Spermidine; Ca2+; Cl-; L-Valine; L-Isoleucine.
Boundary reactions, cytosol, both ways: Biomass.